AGORA 1.03 Pseudomonas alcaliphila 34: Terpenoid backbone biosynthesis
Organism: Pseudomonas alcaliphila 34
15 reactions and 8 genes.

1. 1-deoxy-D-xylulose 5-phosphate synthase (DXPS), EC 2.2.1.7
   Glyceraldehyde 3-phosphate + H+ + pyruvate => CO2 + 1-deoxy-D-xylulose 5-phosphate  (cytosol)
   Genes: 1248438.3.peg.861

2. 1-deoxy-D-xylulose reductoisomerase, reversible (DXPRIr)
   1-deoxy-D-xylulose 5-phosphate + H+ + NADPH <=> 2-C-methyl-D-erythritol 4-phosphate + NADP+  (cytosol)
   Genes: g.25866.CDS.874

3. 2-C-methyl-D-erythritol 4-phosphate cytidylyltransferase (MEPCT), EC 2.7.7.60
   2-C-methyl-D-erythritol 4-phosphate + CTP + H+ => 4-(cytidine 5-diphospho)-2-C-methyl-D-erythritol + Diphosphate  (cytosol)
   Genes: g.25866.CDS.502

4. 4-(cytidine 5-diphospho)-2-C-methyl-D-erythritol kinase (CDPMEK), EC 2.7.1.148
   4-(cytidine 5-diphospho)-2-C-methyl-D-erythritol + ATP => 2-phospho-4-(cytidine 5-diphospho)-2-C-methyl-D-erythritol + ADP + H+  (cytosol)
   Genes: g.25866.CDS.3693

5. 2-C-methyl-D-erythritol 2,4-cyclodiphosphate synthase (MECDPS), EC 4.6.1.12
   2-phospho-4-(cytidine 5-diphospho)-2-C-methyl-D-erythritol => 2-C-methyl-D-erythritol 2,4-cyclodiphosphate + CMP  (cytosol)
   Genes: g.25866.CDS.913

6. 2C-methyl-D-erythritol 2,4 cyclodiphosphate dehydratase (MECDPDH2)
   2-C-methyl-D-erythritol 2,4-cyclodiphosphate + NADH => 1-hydroxy-2-methyl-2-(E)-butenyl 4-diphosphate + H2O + NAD+  (cytosol)
   Genes: g.25866.CDS.826

7. 1-hydroxy-2-methyl-2-(E)-butenyl 4-diphosphate reductase (dmpp) (DMPPS), EC 1.17.1.2
   1-hydroxy-2-methyl-2-(E)-butenyl 4-diphosphate + H+ + NADH => Dimethylallyl diphosphate + H2O + NAD+  (cytosol)
   Genes: g.25866.CDS.3516

8. 4-hydroxy-3-methylbut-2-enyl diphosphate reductase (NADP), reversible (DMPPS2r)
   1-hydroxy-2-methyl-2-(E)-butenyl 4-diphosphate + H+ + NADPH <=> Dimethylallyl diphosphate + H2O + NADP+  (cytosol)
   Genes: g.25866.CDS.3516

9. 1-hydroxy-2-methyl-2-(E)-butenyl 4-diphosphate reductase (ipdp) (IPDPS), EC 1.17.1.2
   1-hydroxy-2-methyl-2-(E)-butenyl 4-diphosphate + H+ + NADH => H2O + Isopentenyl diphosphate + NAD+  (cytosol)
   Genes: g.25866.CDS.3516

10. geranylgeranyltranstransferase (GGTT), EC 2.5.1.81
   2-trans,6-trans,10-trans-geranylgeranyl diphosphate(3-) + Isopentenyl diphosphate => all-trans-Pentaprenyl diphosphate + Diphosphate  (cytosol)
   Genes: g.25866.CDS.42

11. trans-pentaprenyltranstransferase (PPTT), EC 2.5.1.-
   Isopentenyl diphosphate + all-trans-Pentaprenyl diphosphate => all-trans-Hexaprenyl diphosphate + Diphosphate  (cytosol)
   Genes: g.25866.CDS.42

12. trans-hexaprenyltranstransferase (HEXTT), EC 2.5.1.-
   all-trans-Hexaprenyl diphosphate + Isopentenyl diphosphate => all-trans-Heptaprenyl diphosphate + Diphosphate  (cytosol)
   Genes: g.25866.CDS.42

13. all-trans-Heptaprenyltransferase (HETT)
   all-trans-Heptaprenyl diphosphate + Isopentenyl diphosphate => all-trans-Octaprenyl diphosphate + Diphosphate  (cytosol)
   Genes: g.25866.CDS.42

14. prenyl transferase (PREN)
   Farnesyl diphosphate + 4 Isopentenyl diphosphate => all-trans-Heptaprenyl diphosphate + 4 Diphosphate  (cytosol)

15. isopentenyl-diphosphateNAD(P)+ oxidoreductase (IPDPS2)
   1-hydroxy-2-methyl-2-(E)-butenyl 4-diphosphate + H+ + NADPH => H2O + Isopentenyl diphosphate + NADP+  (cytosol)
   Genes: g.25866.CDS.3516

Genes: g.25866.CDS.3693, g.25866.CDS.3516, g.25866.CDS.874, 1248438.3.peg.861, g.25866.CDS.42, g.25866.CDS.826, g.25866.CDS.913, g.25866.CDS.502